Path2Models BMID000000140421: Sesquiterpenoid and triterpenoid biosynthesis
Organism: Acidithiobacillus ferrooxidans (strain ATCC 53993)
6 reactions and 4 genes.
The model assigns no subsystems; reactions are grouped by the KEGG pathway of their KEGG reaction, so a group may be only a fragment of its pathway. Arrows are two-way because the pipeline did not curate directions.

1. farnesyl-diphosphate:farnesyl-diphosphate farnesyltransferase, EC 2.5.1.-, 2.5.1.103, 2.5.1.21, 2.5.1.96
   2 Farnesyl diphosphate ⇌ diphosphate(3-) + presqualene diphosphate  (intracellular)
   Genes: Lferr_1784 or MetaCyc_GHE0_1817_MONOMER

2. presqualene-diphosphate diphosphate-lyase (reducing, squalene-forming), EC 1.3.1.-, 1.3.1.96, 2.5.1.21
   H(+) + presqualene diphosphate + NADPH ⇌ diphosphate(3-) + squalene + NADP(+)  (intracellular)
   Genes: Lferr_1784 or MetaCyc_GHE0_1817_MONOMER

3. 2-trans,6-trans-farnesol:NADP+ 1-oxidoreductase, EC 1.1.1.216
   H(+) + (2E,6E)-farnesal + NADPH ⇌ (2E,6E)-farnesol + NADP(+)  (intracellular)

4. squalene,NADPH:oxygen oxidoreductase (2,3-epoxidizing), EC 1.14.13.132, 1.14.99.7
   H(+) + squalene + dioxygen + NADPH ⇌ (S)-2,3-epoxysqualene + H2O + NADP(+)  (intracellular)

5. squalene mutase (cyclizing), EC 5.4.99.17
   squalene ⇌ hop-22(29)-ene  (intracellular)
   Genes: Lferr_1783 or MetaCyc_GHE0_1816_MONOMER

6. squalene mutase (cyclizing), EC 4.2.1.129, 5.4.99.17
   H2O + squalene ⇌ hopan-22-ol  (intracellular)
   Genes: Lferr_1783